# Cardiolipin Biosynthesis CL(i-16:0/a-17:0/18:2(9Z,11Z)/a-25:0) (SMP0422654, PW436021)

Organism: Mus musculus
Category: Metabolite Pathway / Metabolic
Propagated by homology from PW374990

## Summary
Cardiolipin (CL) is an important component of the inner mitochondrial membrane where it constitutes about 20% of the total lipid composition. It is essential for the optimal function of numerous enzymes that are involved in mitochondrial energy metabolism (Wikipedia). Cardiolipin biosynthesis occurs mainly in the mitochondria, but there also exists an alternative synthesis route for CDP-diacylglycerol that takes place in the endoplasmic reticulum. This second route may supplement this pathway. All membrane-localized enzymes are coloured dark green in the image. First, dihydroxyacetone phosphate (or glycerone phosphate) from glycolysis is used by the cytosolic enzyme glycerol-3-phosphate dehydrogenase [NAD(+)] to synthesize sn-glycerol 3-phosphate. Second, the mitochondrial outer membrane enzyme glycerol-3-phosphate acyltransferase esterifies an acyl-group to the sn-1 position of sn-glycerol 3-phosphate to form 1-acyl-sn-glycerol 3-phosphate (lysophosphatidic acid or LPA). Third, the enzyme 1-acyl-sn-glycerol-3-phosphate acyltransferase converts LPA into phosphatidic acid (PA or 1,2-diacyl-sn-glycerol 3-phosphate) by esterifying an acyl-group to the sn-2 position of the glycerol backbone. PA is then transferred to the inner mitochondrial membrane to continue cardiolipin synthesis. Fourth, magnesium-dependent phosphatidate cytidylyltransferase catalyzes the conversion of PA into CDP-diacylglycerol. Fifth, CDP-diacylglycerol--glycerol-3-phosphate 3-phosphatidyltransferase synthesizes phosphatidylglycerophosphate (PGP). Sixth, phosphatidylglycerophosphatase and protein-tyrosine phosphatase dephosphorylates PGP to form phosphatidylglycerol (PG). Last, cardiolipin synthase catalyzes the synthesis of cardiolipin by transferring a phosphatidyl group from a second CDP-diacylglycerol to PG. It requires a divalent metal cation cofactor.

## Proteins
Glycerol-3-phosphate dehydrogenase [NAD(+)], cytoplasmic (Gpd1, P13707); Glycerol-3-phosphate dehydrogenase [NAD(+)], cytoplasmic (Gpd1, Q5DTS5); 1-Acyl-sn-glycerol-3-phosphate acyltransferase epsilon (Agpat5, Q9D1E8); 1-acyl-sn-glycerol-3-phosphate acyltransferase epsilon (Agpat5, Q8CGN6); Phosphatidate cytidylyltransferase 2 (Cds2, Q99L43); Phosphatidate cytidylyltransferase 2 (Cds2, Q6NSU1); CDP-diacylglycerol--glycerol-3-phosphate 3-phosphatidyltransferase, mitochondrial (Pgs1, Q8BHF7); CDP-diacylglycerol--glycerol-3-phosphate 3-phosphatidyltransferase, mitochondrial (Pgs1, Q8R4R7); Phosphatidylglycerophosphatase and protein-tyrosine phosphatase 1 (Ptpmt1, Q66GT5); Phosphatidylglycerophosphatase and protein-tyrosine phosphatase 1 (Ptpmt1, Q9D622); Glycerol-3-phosphate acyltransferase; Cardiolipin synthase

## Genes in the diagram
Gpam, Crls1

## Metabolites
Anteisoheptadecanoyl-CoA; CDP-DG(18:2(9Z,11Z)/a-25:0); CDP-DG(i-16:0/a-17:0); Coenzyme A; Cytidine monophosphate; Cytidine triphosphate; Dihydroxyacetone phosphate; Glycerol 3-phosphate; Hydrogen Ion; Isohexadecanoyl-CoA; NAD; NADH; PG(16:0/16:0); Phosphate; Pyrophosphate; Water

## Reactions among these elements
1. Dihydroxyacetone phosphate + NADH => Glycerol 3-phosphate + NAD; enzyme: Glycerol-3-phosphate dehydrogenase [NAD(+)], cytoplasmic (Gpd1)

## References
PMID 3027100, PMID 3755721, PMID 3015943, PMID 1721057, PMID 16682971, PMID 16141072